EMBL GEMs Arcobacter butzleri RM4018: Reactions with no subsystem
Organism: Arcobacter butzleri RM4018
7 reactions and 4 genes.

1. Alcohol dehydrogenase (ethanol, NADP), EC 1.1.1.71
   Acetaldehyde + H+ + NADPH -> Ethanol + NADP+  (cytosol)
   Genes: ABU_RS05220 [WP_012012746_1]

2. Cystathionine b synthase
   L-Homocysteine + L-Serine -> H2O + L Cystathionine  (cytosol)

3. Cystathionine g lyase
   H2O + L Cystathionine -> 2-Oxobutanoate + L-Cysteine + Ammonium  (cytosol)
   Genes: ABU_RS08615 [WP_012147695_1]

4. SCYSSL
   2 Reduced glutathione + S-Sulfo-L-cysteine <-> L-Cysteine + Oxidized glutathione + H+ + Sulfite  (cytosol)

5. Biomass reaction
   0.000215957 10-Formyltetrahydrofolate + 0.497466 L-Alanine + 0.000215957 S-Adenosyl-L-methionine + 0.286451 L-Arginine + 0.233442 L-Asparagine + 0.233442 L-Aspartate + 52.4155 ATP + 0.00504062 Calcium + 0.00504062 Chloride + 0.000557809 CoA + 9.68419e-05 Co2+ + 0.129292 CTP + 0.000686609 Cu2+ + 0.0886878 L-Cysteine + 0.0253397 DATP + 0.0261638 DCTP + 0.0261638 DGTP + 0.0253397 DTTP + 0.000215957 FAD + 0.00650293 Fe2+ + 0.00756142 Fe3+ + 0.254849 L-Glutamine + 0.254849 L-Glutamate + 0.59329 Glycine + 0.208303 GTP + 47.0666 H2O + 0.0917461 L-Histidine + 0.281354 L-Isoleucine + 0.189029 Potassium + 0.436303 L-Leucine + 0.332324 L-Lysine + 0.148832 L-Methionine + 0.00840103 Magnesium + 0.000215957 5,10-Methylenetetrahydrofolate + 0.000669178 Mn2+ + 9.68419e-05 Menaquinol 8 + 0.00177318 NAD+ + 0.000432883 NADP+ + 0.179414 L-Phenylalanine + 0.214074 L-Proline + 0.000215957 Pyridoxal 5'-phosphate + 0.000215957 Riboflavin + 0.208977 L-Serine + 0.004201 Sulfate + 0.000215957 5,6,7,8-Tetrahydrofolate + 0.000215957 Thiamine diphosphate + 0.245675 L-Threonine + 0.0550478 L-Tryptophan + 0.133541 L-Tyrosine + 0.0968419 Undecaprenyl-diphospho-N-acetylmuramoyl-(N-acetylglucosamine)-L-ala-D-glu-meso-2,6-diaminopimeloyl-D-ala-D-ala + 0.139553 UTP + 0.409798 L-Valine + 0.000330231 Zinc -> 52.2462 ADP + 52.2462 H+ + 52.242 Phosphate + 0.749462 Diphosphate  (cytosol)

6. IMP cyclohydrolase, EC 3.5.4.10
   5-Formamido-1-(5-phospho-D-ribosyl)imidazole-4-carboxamide -> H2O + IMP  (cytosol)
   Genes: purH [WP_012147618_1]

7. KDOCT, EC 2.7.7.38
   CTP + 3-Deoxy-D-manno-2-octulosonate -> CMP-3-deoxy-D-manno-octulosonate + Diphosphate  (cytosol)
   Genes: kdsB [WP_012012947_1]